L-cysteine biosynthesis VI (from L-methionine) in Escherichia albertii
Subsystem of Escherichia_albertii_Metacyc (JunGeng/Microbiota-D3), a genome-scale metabolic model of Escherichia albertii. It holds 3 reactions and 3 genes.

- S-adenosyl-L-homocysteine + H2O => adenine + S-ribosyl-L-homocysteine in the system. S-adenosylhomocysteine nucleosidase (EC 3.2.2.9), encoded by WP_044712130.1.
- S-ribosyl-L-homocysteine => autoinducer 2 + L-homocysteine in the system. S-ribosylhomocysteine lyase (EC 4.4.1.21), encoded by WP_044710054.1.
- L-cysteine + O-succinyl-L-homoserine <=> L-cystathionine + H+ + succinate in the system. cystathionine gamma-synthase;cystathionine gamma-lyase;O-succinylhomoserine(thiol)-lyase (EC 2.5.1.48), encoded by WP_059239577.1.

Genes: WP_044712130.1, WP_044710054.1, WP_059239577.1